Serinicoccus-marinus (paromita98/RECONSTRUCTION-OF-GENOME-SCALE-METABOLIC-MODEL): thiazole component of thiamine diphosphate biosynthesis II
Organism: Serinicoccus marinus
3 reactions and 3 genes.

reaction | equation | compartment | EC | gene rule | PMID
1-Deoxy-D-xylulose-5-phosphate pyruvate-lyase (carboxylating) | H+ + Pyruvate + Glyceraldehyde3-phosphate → CO2 + 1-deoxy-D-xylulose5-phosphate | cytosol | 2.2.1.7, 4.1.3.37 | NZ_CP043808_1_1464077_1465939 | -
RXN-9787 | L-Cysteine + a [ThiI sulfur-carrier protein]-L-cysteine → L-Alanine + a ThiI persulfide | cytosol | 2.8.1.7 | NZ_CP043808_1_1759729_1758572 or NZ_CP043808_1_689871_690947 | -
RXN-9788 | 2 Reducedferredoxin + a ThiI persulfide + Adenylated-ThiS-Proteins → AMP + 2 Oxidizedferredoxin + a [ThiI sulfur-carrier protein]-L-cysteine + C-terminal Gly-NH-CH(2)-C(O)SH residue | cytosol | 2.8.1.7 | NZ_CP043808_1_1759729_1758572 or NZ_CP043808_1_689871_690947 | -

Genes: NZ_CP043808_1_1464077_1465939, NZ_CP043808_1_1759729_1758572, NZ_CP043808_1_689871_690947